Terpenoid backbone biosynthesis - Corynebacterium diphtheriae BH8
KEGG pathway cdb00900
Organism: Corynebacterium diphtheriae BH8 (Prokaryotes > Bacteria > Actinomycetota > Corynebacterium)
Derived from the reference map by orthology, which does not show that the pathway is active here.
Class: Metabolism > Metabolism of terpenoids and polyketides

[C5 isoprenoid biosynthesis, non-mevalonate pathway (module M00096, complete in this genome)]
1. D-Glyceraldehyde 3-phosphate + Pyruvate <=> 1-Deoxy-D-xylulose 5-phosphate. Pyruvate + D-Glyceraldehyde 3-phosphate <=> 1-Deoxy-D-xylulose 5-phosphate + CO2 (R05636, EC 2.2.1.7). Catalysed by 1-deoxy-D-xylulose-5-phosphate synthase: dxs (CDBH8_1391).
2. 1-Deoxy-D-xylulose 5-phosphate => 2-C-Methyl-D-erythritol 4-phosphate. 2-C-Methyl-D-erythritol 4-phosphate + NADP+ <=> 1-Deoxy-D-xylulose 5-phosphate + NADPH + H+ (R05688, EC 1.1.1.267). Catalysed by 1-deoxy-D-xylulose-5-phosphate reductoisomerase: ispC (CDBH8_1497).
3. 2-C-Methyl-D-erythritol 4-phosphate => 4-(Cytidine 5'-diphospho)-2-C-methyl-D-erythritol. 2-C-Methyl-D-erythritol 4-phosphate + CTP <=> 4-(Cytidine 5'-diphospho)-2-C-methyl-D-erythritol + Diphosphate (R05633, EC 2.7.7.60). Catalysed by 2-C-methyl-D-erythritol 4-phosphate cytidylyltransferase: ispD (CDBH8_1927).
4. 4-(Cytidine 5'-diphospho)-2-C-methyl-D-erythritol => 2-Phospho-4-(cytidine 5'-diphospho)-2-C-methyl-D-erythritol. 4-(Cytidine 5'-diphospho)-2-C-methyl-D-erythritol + ATP <=> 2-Phospho-4-(cytidine 5'-diphospho)-2-C-methyl-D-erythritol + ADP (R05634, EC 2.7.1.148). Catalysed by 4-diphosphocytidyl-2-C-methyl-D-erythritol kinase: ispE (CDBH8_0834).
5. 2-Phospho-4-(cytidine 5'-diphospho)-2-C-methyl-D-erythritol => 2-C-Methyl-D-erythritol 2,4-cyclodiphosphate. 2-Phospho-4-(cytidine 5'-diphospho)-2-C-methyl-D-erythritol <=> 2-C-Methyl-D-erythritol 2,4-cyclodiphosphate + CMP (R05637, EC 4.6.1.12). Catalysed by 2-C-methyl-D-erythritol 2,4-cyclodiphosphate synthase: ispF (CDBH8_1926).
6. 2-C-Methyl-D-erythritol 2,4-cyclodiphosphate => 1-Hydroxy-2-methyl-2-butenyl 4-diphosphate. 2-C-Methyl-D-erythritol 2,4-cyclodiphosphate + 2 Reduced ferredoxin <=> 1-Hydroxy-2-methyl-2-butenyl 4-diphosphate + H2O + 2 Oxidized ferredoxin (R08689, EC 1.17.7.1). Catalysed by (E)-4-hydroxy-3-methylbut-2-enyl-diphosphate synthase: ispG (CDBH8_1495). Alternatively: 1-Hydroxy-2-methyl-2-butenyl 4-diphosphate + H2O + Oxidized flavodoxin <=> 2-C-Methyl-D-erythritol 2,4-cyclodiphosphate + Reduced flavodoxin (R10859, EC 1.17.7.3). Catalysed by (E)-4-hydroxy-3-methylbut-2-enyl-diphosphate synthase: ispG.
7. 1-Hydroxy-2-methyl-2-butenyl 4-diphosphate => Isopentenyl diphosphate. 1-Hydroxy-2-methyl-2-butenyl 4-diphosphate + 2 Reduced ferredoxin + 2 H+ <=> Isopentenyl diphosphate + 2 Oxidized ferredoxin + H2O (R05884, EC 1.17.7.4). Catalysed by 4-hydroxy-3-methylbut-2-en-1-yl diphosphate reductase: ispH (CDBH8_0893).
8. Isopentenyl diphosphate <=> Dimethylallyl diphosphate (R01123, EC 5.3.3.2). Catalysed by isopentenyl-diphosphate Delta-isomerase: idi (CDBH8_1703).

[C10-C20 isoprenoid biosynthesis, bacteria (module M00364, complete in this genome)]
1. Dimethylallyl diphosphate + Isopentenyl diphosphate => Geranyl diphosphate. Dimethylallyl diphosphate + Isopentenyl diphosphate <=> Diphosphate + Geranyl diphosphate (R01658, EC 2.5.1.1). Catalysed by geranylgeranyl diphosphate synthase, type I: crtE (CDBH8_1598).
2. Geranyl diphosphate + Isopentenyl diphosphate => trans,trans-Farnesyl diphosphate. Geranyl diphosphate + Isopentenyl diphosphate <=> Diphosphate + trans,trans-Farnesyl diphosphate (R02003, EC 2.5.1.10). Catalysed by geranylgeranyl diphosphate synthase, type I: crtE.
3. trans,trans-Farnesyl diphosphate + Isopentenyl diphosphate => Geranylgeranyl diphosphate. trans,trans-Farnesyl diphosphate + Isopentenyl diphosphate <=> Diphosphate + Geranylgeranyl diphosphate (R02061, EC 2.5.1.29). Catalysed by geranylgeranyl diphosphate synthase, type I: crtE.

[Further reactions]
Geranyl diphosphate + Isopentenyl diphosphate => 2-cis,6-trans-Farnesyl diphosphate. Geranyl diphosphate + Isopentenyl diphosphate <=> 2-cis,6-trans-Farnesyl diphosphate + Diphosphate (R08528, EC 2.5.1.68). Catalysed by short-chain Z-isoprenyl diphosphate synthase: uppS1 (CDBH8_0880).
1-Hydroxy-2-methyl-2-butenyl 4-diphosphate => Dimethylallyl diphosphate. Dimethylallyl diphosphate + 2 Oxidized ferredoxin + H2O <=> 1-Hydroxy-2-methyl-2-butenyl 4-diphosphate + 2 Reduced ferredoxin + 2 H+ (R08210, EC 1.17.7.4). Catalysed by 4-hydroxy-3-methylbut-2-en-1-yl diphosphate reductase: ispH.
trans,trans-Farnesyl diphosphate => di-trans,poly-cis-Undecaprenyl diphosphate. trans,trans-Farnesyl diphosphate + 8 Isopentenyl diphosphate <=> di-trans,poly-cis-Undecaprenyl diphosphate + 8 Diphosphate (R06447, EC 2.5.1.31). Catalysed by undecaprenyl diphosphate synthase: CDBH8_1685.

[Modules complete in this genome]
C10-C20 isoprenoid biosynthesis, bacteria (M00364)
C10-C20 isoprenoid biosynthesis, archaea (M00365)
C5 isoprenoid biosynthesis, non-mevalonate pathway (M00096)
